blankName (saracardoso/Metabolic_Models): Drug metabolism (part 4 of 4)
Organism: Homo sapiens
572 reactions and 55 genes.

425. exit of cerivastatin-M24 into hepatic vein
   cerivastatin-M24 [cytosol] -> cerivastatin-M24 [extracellular]
   Evidence: PMID 10976657 Closed in the default model.

426. exit of cerivastatin-M1 into hepatic vein
   cerivastatin-M1 [cytosol] -> cerivastatin-M1 [extracellular]
   Evidence: PMID 10976657 Closed in the default model.

427. demethylation of cerivastatin-M23 to M24 in hepatocytes, EC 1.14.14.1, 1.14.13.-
   2 H+ + NADPH + O2 + SAH + cerivastatin-M23 -> H2O2 + NADP+ + SAM + cerivastatin-M24  (endoplasmic reticulum)
   Genes: CYP2C8 or CYP3A4
   Evidence: PMID 10976657, 12433802, 9172950, 10976657, 20739906, 9804052, 11129127 Closed in the default model.

428. cerivastatin uptake by hepatocytes by active transport
   ATP [cytosol] + H2O [cytosol] + cerivastatin [extracellular] -> ADP [cytosol] + H+ [cytosol] + Pi [cytosol] + cerivastatin [cytosol]
   Evidence: PMID 10976657 Closed in the default model.

429. efflux of cerivastatin by P-gp or BCRP from the enterocytes into lumen, EC 3.6.3.44
   ATP [cytosol] + H2O [cytosol] + cerivastatin [cytosol] -> ADP [cytosol] + H+ [cytosol] + Pi [cytosol] + cerivastatin [extracellular]
   Genes: ABCB1 or ABCG2
   Evidence: PMID 20103563 Closed in the default model.

430. cerivastatin uptake by enterocytes
   cerivastatin [extracellular] -> cerivastatin [cytosol]
   Evidence: PMID 10976657 Closed in the default model.

431. CRVSitr
   cerivastatin [cytosol] -> cerivastatin [endoplasmic reticulum] Closed in the default model.

432. demethylation of cerivastatin to M1 in hepatocytes, EC 1.14.14.1, 1.14.13.-
   2 H+ + NADPH + O2 + SAH + cerivastatin -> H2O2 + NADP+ + SAM + cerivastatin-M1  (endoplasmic reticulum)
   Genes: CYP2C8 or CYP3A4
   Evidence: PMID 12433802, 9172950, 10976657, 20739906, 9804052, 11129127 Closed in the default model.

433. glucuronidation of cerivastatin-M1, EC 2.4.1.17
   UDP-glucuronate + cerivastatin-M1 -> H+ + UDP + cerivastatin-M1-glucuronide  (endoplasmic reticulum)
   Genes: UGT1A1 or UGT1A3
   Evidence: PMID 9172950, 11950779, 15801541 Closed in the default model.

434. beta-glucuronidase of cerivastatin-M1-glucuronide to M1 form, EC 3.2.1.31
   H2O + cerivastatin-M1-glucuronide -> glucuronate + cerivastatin-M1  (endoplasmic reticulum)
   Genes: GUSB
   Evidence: PMID 9172950, 11950779, 15801541 Closed in the default model.

435. spontaneous conversion of glucuronide to cerivastatin-M22 in hepatocytes
   SAM + cerivastatin-M1-glucuronide -> glucuronate + H+ + SAH + cerivastatin-M22  (endoplasmic reticulum)
   Evidence: PMID 9172950, 11950779, 15801541 Closed in the default model.

436. CRVSM22itr
   cerivastatin-M22 [endoplasmic reticulum] -> cerivastatin-M22 [cytosol] Closed in the default model.

437. de-lactonization of cerivastatin-M22 to cerivastatin-M1 in hepatocytes
   H+ + H2O + SAH + cerivastatin-M22 -> SAM + cerivastatin-M1  (cytosol)
   Evidence: PMID 9172950, 11950779, 15801541 Closed in the default model.

438. efflux of cerivastatin-M1 into bile
   ATP [cytosol] + H2O [cytosol] + cerivastatin-M1 [cytosol] -> ADP [cytosol] + H+ [cytosol] + Pi [cytosol] + cerivastatin-M1 [extracellular]
   Genes: ABCG2 Closed in the default model.

439. hydroxylation of cerivastatin to M23 in hepatocytes, EC 1.14.14.1
   H+ + NADPH + O2 + cerivastatin -> H2O + NADP+ + cerivastatin-M23  (endoplasmic reticulum)
   Genes: CYP2C8
   Evidence: PMID 12433802, 9172950, 10976657, 20739906, 9804052, 11129127 Closed in the default model.

440. glucuronidation of cerivastatin-M23, EC 2.4.1.17
   UDP-glucuronate + cerivastatin-M23 -> H+ + UDP + cerivastatin-M23-glucuronide  (endoplasmic reticulum)
   Genes: UGT1A1 or UGT1A3
   Evidence: PMID 9172950, 11950779, 15801541 Closed in the default model.

441. beta-glucuronidase of cerivastatin-M23-glucuronide to M23 form, EC 3.2.1.31
   H2O + cerivastatin-M23-glucuronide -> glucuronate + cerivastatin-M23  (endoplasmic reticulum)
   Genes: GUSB
   Evidence: PMID 9172950, 11950779, 15801541 Closed in the default model.

442. spontaneous conversion of glucuronide to cerivastatin-M31 in hepatocytes
   SAM + cerivastatin-M23-glucuronide -> glucuronate + H+ + SAH + cerivastatin-M31  (endoplasmic reticulum)
   Evidence: PMID 9172950, 11950779, 15801541 Closed in the default model.

443. cerivastatin uptake by hepatocytes
   HCO3- [cytosol] + cerivastatin [extracellular] -> HCO3- [extracellular] + cerivastatin [cytosol]
   Genes: SLCO1B1 Closed in the default model.

444. uptake of cyclosporine by the enterocytes
   cyclosporine [extracellular] -> cyclosporine [cytosol]
   Evidence: PMID 1540489 Closed in the default model.

445. efflux of cyclosporine by P-gp from the enterocytes into lumen, EC 3.6.3.44
   ATP [cytosol] + H2O [cytosol] + cyclosporine [cytosol] -> ADP [cytosol] + H+ [cytosol] + Pi [cytosol] + cyclosporine [extracellular]
   Genes: ABCB1
   Evidence: PMID 20103563 Closed in the default model.

446. CSAitr
   cyclosporine [cytosol] -> cyclosporine [endoplasmic reticulum] Closed in the default model.

447. formation of deoxy-fluvastatin-dinor, EC 1.3.3.6, 4.2.1.17, 1.1.1.35, 2.3.1.16
   CoA + H2O + NAD+ + fluvastatin -> acetyl-CoA + H+ + H2O2 + NADH + deoxy-fluvastatin-dinor  (peroxisome)
   Genes: ACAA1 or EHHADH or HSD17B4 or ACOX1
   Evidence: PMID 9804052, 8104114 Closed in the default model.

448. oxidation of fluvastatin to N-desisopropyl-fluvastatin in hepatocytes, EC 1.14.13.-
   4 H+ + NADPH + O2 + 3 SAH + fluvastatin -> H2O2 + NADP+ + 3 SAM + N-desisopropyl-fluvastatin  (endoplasmic reticulum)
   Genes: CYP2C9
   Evidence: PMID 10064574, 11368292, 8104114, 9804052 Closed in the default model.

449. excretion of dehydro-gliclazide into bile
   ATP [cytosol] + H2O [cytosol] + dehydro-gliclazide [cytosol] -> ADP [cytosol] + H+ [cytosol] + Pi [cytosol] + dehydro-gliclazide [extracellular]
   Evidence: PMID 1794262 Closed in the default model.

450. dehydrogenation of gliclazide to dehydro-gliclazide in hepatocytes
   NADP+ + Gliclazide -> H+ + NADPH + dehydro-gliclazide  (cytosol)
   Evidence: PMID 8825191 Closed in the default model.

451. excretion of dehydro-gliclazide into hepatic vein
   dehydro-gliclazide [cytosol] -> dehydro-gliclazide [extracellular]
   Evidence: PMID 8825191 Closed in the default model.

452. oxidation of pravastatin to desacyl pravastatin in hepatocytes, EC 1.14.13.-
   6 H+ + NADPH + 5 SAH + pravastatin -> 2 H2O + NADP+ + 5 SAM + desacyl dehydro-pravastatin  (endoplasmic reticulum)
   Genes: CYP3A4
   Evidence: PMID 9929499, 1680649, 9804052, 11192474 Closed in the default model.

453. DSPVSitr
   desacyl dehydro-pravastatin [endoplasmic reticulum] -> desacyl dehydro-pravastatin [cytosol] Closed in the default model.

454. efflux of desacyl dehydro-pravastatin into bile
   ATP [cytosol] + H2O [cytosol] + desacyl dehydro-pravastatin [cytosol] -> ADP [cytosol] + H+ [cytosol] + Pi [cytosol] + desacyl dehydro-pravastatin [extracellular]
   Genes: ABCC2 or ABCB11 or ABCG2
   Evidence: PMID 16714062, 17177112 Closed in the default model.

455. exit of desacyl dehydro-pravastatin into hepatic vein
   desacyl dehydro-pravastatin [cytosol] -> desacyl dehydro-pravastatin [extracellular]
   Evidence: PMID 1680649, 11192473, 9804052, 16714062, 18563955 Closed in the default model.

456. formation of epoxy derivative of tacrolimus in hepatocytes
   3 H+ + O2 + 3 SAH + Tacrolimus -> 3 SAM + 31-O-Desmethyl,19-Hydroxy,37, 39-Epoxy-tacrolimus  (endoplasmic reticulum)
   Evidence: PMID 12190331, 7536652, 17965516, 16501005 Closed in the default model.

457. glucuronidation of fluvastatin
   UDP-glucuronate + fluvastatin -> H+ + UDP + fluvstatin-glucuronide  (endoplasmic reticulum)
   Evidence: PMID 15801541, 11950779, 8104114 Closed in the default model.

458. spontaneous conversion of glucuronide to trans-lactone-fluvastatin in hepatocytes
   fluvstatin-glucuronide -> glucuronate + trans-lactone-fluvastatin  (endoplasmic reticulum)
   Evidence: PMID 15801541, 11950779, 8104114 Closed in the default model.

459. hydrolysis of lactone to fluvastatin in hepatocytes
   H2O + trans-lactone-fluvastatin -> fluvastatin  (endoplasmic reticulum)
   Evidence: PMID 15801541, 11950779, 8104114 Closed in the default model.

460. TLACFVSitr
   trans-lactone-fluvastatin [endoplasmic reticulum] -> trans-lactone-fluvastatin [cytosol] Closed in the default model.

461. exit of trans-lactone-fluvastatin into hepatic vein for excretion in urine
   trans-lactone-fluvastatin [cytosol] -> trans-lactone-fluvastatin [extracellular]
   Evidence: PMID 8104114, 11368292 Closed in the default model.

462. efflux of fluvastatin into bile for excretion into faeces
   ATP [cytosol] + H2O [cytosol] + fluvastatin [cytosol] -> ADP [cytosol] + H+ [cytosol] + Pi [cytosol] + fluvastatin [extracellular] Closed in the default model.

463. uptake of fluvastatin by enterocytes
   HCO3- [cytosol] + fluvastatin [extracellular] -> HCO3- [extracellular] + fluvastatin [cytosol]
   Genes: SLCO2B1 Closed in the default model.

464. efflux of fluvastatin from enterocytes into portal blood
   fluvastatin [cytosol] -> fluvastatin [extracellular]
   Evidence: PMID 11368292 Closed in the default model.

465. threo isomer formation of fluvastatin
   fluvastatin -> threo-isomer of fluvastain  (cytosol)
   Evidence: PMID 8104114 Closed in the default model.

466. exit of threo-isomer of fluvastain into hepatic vein for excretion in urine
   threo-isomer of fluvastain [cytosol] -> threo-isomer of fluvastain [extracellular]
   Evidence: PMID 8104114, 11368292 Closed in the default model.

467. FVSitx
   fluvastatin [cytosol] -> fluvastatin [peroxisome] Closed in the default model.

468. FVSCOAhc
   ATP + CoA + fluvastatin -> AMP + PPi + fluvastatin-CoA form  (cytosol) Closed in the default model.

469. FVSCOAitx
   fluvastatin-CoA form [cytosol] -> fluvastatin-CoA form [peroxisome] Closed in the default model.

470. beta oxidation (4 cycles) & CYP oxidation of fluvastatin-CoA to des-isoproylpropionic-acid-fluvastatin-CoA in hepatocytes, EC 1.3.3.6, 4.2.1.17, 1.1.1.35, 2.3.1.16, 1.14.13.-
   4 CoA + 2 H2O + 4 NAD+ + NADPH + 2 O2 + fluvastatin-CoA form -> 4 acetyl-CoA + 3 H+ + 2 H2O2 + 4 NADH + NADP+ + des-isoproylpropionic-acid-fluvastatin-CoA  (peroxisome)
   Genes: ACAA1 or EHHADH or HSD17B4 or CYP2C9 or ACOX1
   Evidence: PMID 9804052, 8104114 Closed in the default model.

471. PROFVSCOAitx
   des-isoproylpropionic-acid-fluvastatin-CoA [peroxisome] -> des-isoproylpropionic-acid-fluvastatin-CoA [cytosol] Closed in the default model.

472. thioesterase/ hydrolase for release of des-isoproylpropionic-acid-fluvastatin in hepatocytes
   H2O + 2 SAM + des-isoproylpropionic-acid-fluvastatin-CoA -> CoA + 2 H+ + 2 SAH + des-isoproylpropionic-acid-fluvastatin  (cytosol)
   Evidence: PMID 9804052, 8104114 Closed in the default model.

473. exit of des-isoproylpropionic-acid-fluvastatin into hepatic vein
   des-isoproylpropionic-acid-fluvastatin [cytosol] -> des-isoproylpropionic-acid-fluvastatin [extracellular]
   Evidence: PMID 8104114, 11368292 Closed in the default model.

474. FVSitr
   fluvastatin [cytosol] -> fluvastatin [endoplasmic reticulum] Closed in the default model.

475. excretion of gliclazide into bile
   ATP [cytosol] + H2O [cytosol] + Gliclazide [cytosol] -> ADP [cytosol] + H+ [cytosol] + Pi [cytosol] + Gliclazide [extracellular]
   Evidence: PMID 1794262 Closed in the default model.

476. uptake of gliclazide into enterocytes
   Gliclazide [extracellular] -> Gliclazide [cytosol]
   Evidence: PMID 18844675, 1794262 Closed in the default model.

477. GLZitr
   Gliclazide [cytosol] -> Gliclazide [endoplasmic reticulum] Closed in the default model.

478. oxidation of gliclazide to methyl-hydroxy-gliclazide in hepatocytes, EC 1.14.13.-, 1.14.14.1
   H+ + NADPH + O2 + Gliclazide -> H2O + NADP+ + Methyl-hydroxy-gliclazide  (endoplasmic reticulum)
   Genes: CYP2C18 or CYP2C9 or CYP2C19
   Evidence: PMID 18204476, 1794262, 17517049, 8825191, 3984386 Closed in the default model.

479. MHGLZitr
   Methyl-hydroxy-gliclazide [endoplasmic reticulum] -> Methyl-hydroxy-gliclazide [cytosol] Closed in the default model.

480. excretion of Methyl-hydroxy-gliclazide into bile
   ATP [cytosol] + H2O [cytosol] + Methyl-hydroxy-gliclazide [cytosol] -> ADP [cytosol] + H+ [cytosol] + Pi [cytosol] + Methyl-hydroxy-gliclazide [extracellular]
   Evidence: PMID 1794262 Closed in the default model.

481. excretion of Methyl-hydroxy-gliclazide into hepatic vein
   Methyl-hydroxy-gliclazide [cytosol] -> Methyl-hydroxy-gliclazide [extracellular]
   Evidence: PMID 8825191 Closed in the default model.

482. oxidation of losartan to active metabolite EXP3174 (M6) in hepatocytes, EC 1.14.13.-
   O2 + Losartan -> H+ + H2O + Losartan-E3174/ losartan-M6  (endoplasmic reticulum)
   Genes: CYP2C9 or CYP3A4
   Evidence: PMID 16029066, 7736913, 1352222, 8529329, 7736926, 11408373 Closed in the default model.

483. glucuronidation of losartan-M6 to losartan-M4 in hepatocytes
   UDP-glucuronate + Losartan-E3174/ losartan-M6 -> UDP + Losartan-M4 (glucuronide derivative)  (endoplasmic reticulum)
   Evidence: PMID 16029066, 1352222, 18378273 Closed in the default model.

484. LST4EXPitr
   Losartan-E3174/ losartan-M6 [endoplasmic reticulum] -> Losartan-E3174/ losartan-M6 [cytosol] Closed in the default model.

485. uptake of Losartan-E3174 into hepatocytes
   chloride [cytosol] + Losartan-E3174/ losartan-M6 [extracellular] -> chloride [extracellular] + Losartan-E3174/ losartan-M6 [cytosol]
   Evidence: PMID 12024214 Closed in the default model.

486. efflux of Torasemide-M1 into hepatic vein
   chloride [extracellular] + Torasemide-M1 [cytosol] -> chloride [cytosol] + Torasemide-M1 [extracellular]
   Evidence: PMID 9474471 Closed in the default model.

487. uptake of Losartan-N2-glucuronide / Losartan-M7 into hepatocytes
   chloride [cytosol] + Losartan-N2-glucuronide / Losartan-M7 [extracellular] -> chloride [extracellular] + Losartan-N2-glucuronide / Losartan-M7 [cytosol]
   Evidence: PMID 12024214 Closed in the default model.

488. efflux of Torasemide-M3 into hepatic vein
   chloride [extracellular] + Torasemide-M3 [cytosol] -> chloride [cytosol] + Torasemide-M3 [extracellular]
   Evidence: PMID 9474471 Closed in the default model.

489. uptake of losartan via antiport into enterocytes
   chloride [cytosol] + Losartan [extracellular] -> chloride [extracellular] + Losartan [cytosol]
   Evidence: PMID 12024214 Closed in the default model.

490. efflux of Torasemide-M5 into hepatic vein
   chloride [extracellular] + Torasemide-M5 [cytosol] -> chloride [cytosol] + Torasemide-M5 [extracellular]
   Evidence: PMID 9474471 Closed in the default model.

491. efflux of Torasemide into hepatic vein
   chloride [extracellular] + Torasemide [cytosol] -> chloride [cytosol] + Torasemide [extracellular]
   Evidence: PMID 9474471 Closed in the default model.

492. uptake of torasemide into enterocytes via antiport
   HCO3- [cytosol] + Torasemide [extracellular] -> HCO3- [extracellular] + Torasemide [cytosol] Closed in the default model.

493. TMDitr
   Torasemide [cytosol] -> Torasemide [endoplasmic reticulum] Closed in the default model.

494. tolyl methylhydroxylation of torasemide in hepatocytes, EC 1.14.13.-
   H+ + NADPH + O2 + Torasemide -> H2O + NADP+ + Torasemide-M1  (endoplasmic reticulum)
   Genes: CYP2C9
   Evidence: PMID 7891318, 9474471, 15592327, 16969365, 19442083 Closed in the default model.

495. oxidation of torasemide-M1 to M5 in hepatocytes, EC 1.14.13.-
   O2 + Torasemide-M1 -> H+ + H2O + Torasemide-M5  (endoplasmic reticulum)
   Genes: CYP2C9
   Evidence: PMID 7891318, 9474471, 15592327, 16969365, 19442083 Closed in the default model.

496. TMDM1itr
   Torasemide-M1 [endoplasmic reticulum] -> Torasemide-M1 [cytosol] Closed in the default model.

497. hydroxylation of torasemide to torasemide-M3 in hepatocytes
   H+ + NADPH + O2 + Torasemide -> H2O + NADP+ + Torasemide-M3  (endoplasmic reticulum)
   Evidence: PMID 7891318, 9474471, 15592327, 16969365, 19442083 Closed in the default model.

498. uptake of torasemide into hepatocytes via OAT1
   AKG [cytosol] + Na+ [extracellular] + Torasemide [extracellular] -> AKG [extracellular] + Na+ [cytosol] + Torasemide [cytosol]
   Genes: SLC22A6
   Evidence: PMID 15039295, 16934049, 15592327, 10919840 Closed in the default model.

499. uptake of torasemide into enterocytes via diffusion
   Torasemide [extracellular] -> Torasemide [cytosol] Closed in the default model.

500. efflux of losartan by P-gp from the enterocytes into lumen, EC 3.6.3.44
   ATP [cytosol] + H2O [cytosol] + Losartan [cytosol] -> ADP [cytosol] + H+ [cytosol] + Pi [cytosol] + Losartan [extracellular]
   Genes: ABCB1
   Evidence: PMID 20103563 Closed in the default model.

501. uptake of losartan via diffusion into enterocytes
   Losartan [extracellular] -> Losartan [cytosol]
   Evidence: PMID 10725273, 18824524 Closed in the default model.

502. LSTNitr
   Losartan [cytosol] -> Losartan [endoplasmic reticulum] Closed in the default model.

503. formation of losartan-N1-glucuronide in hepatocytes, EC 2.4.1.17
   UDP-glucuronate + Losartan -> UDP + Losartan-N1-glucuronide  (endoplasmic reticulum)
   Genes: UGT1A10
   Evidence: PMID 18378273 Closed in the default model.

504. oxidation of losartan to Losartan-M1 in hepatocytes, EC 1.14.13.-
   H+ + NADPH + O2 + Losartan -> H2O + NADP+ + Losartan-M1  (endoplasmic reticulum)
   Genes: CYP2C9 or CYP3A4
   Evidence: PMID 16029066, 1352222, 18378273 Closed in the default model.

505. oxidation of losartan to Losartan-M2 in hepatocytes, EC 1.14.13.-
   H+ + NADPH + O2 + Losartan -> H2O + NADP+ + Losartan-M2  (endoplasmic reticulum)
   Genes: CYP2C9 or CYP3A4
   Evidence: PMID 16029066, 1352222, 18378273 Closed in the default model.

506. oxidation of losartan to Losartan-M5 in hepatocytes, EC 1.14.13.-
   H+ + NADPH + O2 + Losartan -> H2O + NADP+ + Losartan-M5  (endoplasmic reticulum)
   Genes: CYP2C9 or CYP3A4
   Evidence: PMID 16029066, 1352222, 18378273 Closed in the default model.

507. glucuronidation of losartan to losartan-M7/Losartan-N2-glucuronide in hepatocytes, EC 2.4.1.17
   UDP-glucuronate + Losartan -> UDP + Losartan-N2-glucuronide / Losartan-M7  (endoplasmic reticulum)
   Genes: UGT2B7 or UGT2B17 or UGT1A9 or UGT1A1 or UGT1A8 or UGT1A10 or UGT1A3 or UGT1A7 or UGT1A4
   Evidence: PMID 16029066, 1352222, 18378273 Closed in the default model.

508. LSTNM7itr
   Losartan-N2-glucuronide / Losartan-M7 [endoplasmic reticulum] -> Losartan-N2-glucuronide / Losartan-M7 [cytosol] Closed in the default model.

509. reconversion of open acid form to lactone form of lovastatin
   ATP + lovastatin-hydroxyacid form -> AMP + PPi + lovastatin lactone form  (cytosol)
   Evidence: PMID 11560866, 7905377, 11950779 Closed in the default model.

510. conversion of pro-durg lovastatin to active hydroxyacid form in hepatocytes, EC 3.1.1.2
   H2O + lovastatin lactone form -> H+ + lovastatin-hydroxyacid form  (cytosol)
   Genes: PON3
   Evidence: PMID 9929499, 15772423, 1929403 Closed in the default model.

511. efflux of lovastatin acid by P-gp from the enterocytes into lumen, EC 3.6.3.44
   ATP [cytosol] + H2O [cytosol] + lovastatin-hydroxyacid form [cytosol] -> ADP [cytosol] + H+ [cytosol] + Pi [cytosol] + lovastatin-hydroxyacid form [extracellular]
   Genes: ABCB1
   Evidence: PMID 20103563 Closed in the default model.

512. LVSTACIDitr
   lovastatin-hydroxyacid form [cytosol] -> lovastatin-hydroxyacid form [endoplasmic reticulum] Closed in the default model.

513. hydroxylation of lovastatin-hydroxyacid form to 6-beta-hydroxy-lovastatin-acid form, EC 1.14.13.-, 1.14.14.1
   H+ + NADPH + O2 + lovastatin-hydroxyacid form -> H2O + NADP+ + 6'-beta-hydroxy-lovastatin-acid form  (endoplasmic reticulum)
   Genes: CYP3A5 or CYP2C8 or CYP3A4
   Evidence: PMID 15998357 Closed in the default model.

514. 6HLVSTACIDitr
   6'-beta-hydroxy-lovastatin-acid form [endoplasmic reticulum] -> 6'-beta-hydroxy-lovastatin-acid form [cytosol] Closed in the default model.

515. hydroxylation of lovastatin-hydroxyacid form to 6-beta-hydroxy-lovastatin-acid form, EC 1.14.13.-, 1.14.14.1
   H+ + NADPH + O2 + lovastatin-hydroxyacid form -> 2 H2O + NADP+ + 6'-exomethylene-lovastatin-acid form  (endoplasmic reticulum)
   Genes: CYP3A5 or CYP2C8 or CYP3A4
   Evidence: PMID 15998357 Closed in the default model.

516. 6MELVACIDitr
   6'-exomethylene-lovastatin-acid form [endoplasmic reticulum] -> 6'-exomethylene-lovastatin-acid form [cytosol] Closed in the default model.

517. efflux of lovastatin lactone by P-gp from the enterocytes into lumen, EC 3.6.3.44
   ATP [cytosol] + H2O [cytosol] + lovastatin lactone form [cytosol] -> ADP [cytosol] + H+ [cytosol] + Pi [cytosol] + lovastatin lactone form [extracellular]
   Genes: ABCB1
   Evidence: PMID 20103563 Closed in the default model.

518. uptake of lovastatin by enterocytes
   lovastatin lactone form [extracellular] -> lovastatin lactone form [cytosol]
   Evidence: PMID 16714062 Closed in the default model.

519. LVSTitr
   lovastatin lactone form [cytosol] -> lovastatin lactone form [endoplasmic reticulum] Closed in the default model.

520. oxidation of lovastatin to 3-hydroxy-lovastatin in hepatocytes, EC 1.14.13.-, 1.14.14.1
   H+ + NADPH + O2 + lovastatin lactone form -> H2O + NADP+ + 3''-hydroxy-lovastatin lactone form  (endoplasmic reticulum)
   Genes: CYP3A5 or CYP2C8 or CYP3A4
   Evidence: PMID 1929403, 15998357, 11029845 Closed in the default model.

521. 3HLVSTitr
   3''-hydroxy-lovastatin lactone form [endoplasmic reticulum] -> 3''-hydroxy-lovastatin lactone form [cytosol] Closed in the default model.

522. oxidation of lovastatin to 6-beta-hydroxy-lovastatin in hepatocytes, EC 1.14.13.-, 1.14.14.1
   H+ + NADPH + O2 + lovastatin lactone form -> H2O + NADP+ + 6'-beta-hydroxy-lovastatin lactone form  (endoplasmic reticulum)
   Genes: CYP3A5 or CYP2C8 or CYP3A4
   Evidence: PMID 1929403, 15998357, 11029845 Closed in the default model.

523. 6HLVSTitr
   6'-beta-hydroxy-lovastatin lactone form [endoplasmic reticulum] -> 6'-beta-hydroxy-lovastatin lactone form [cytosol] Closed in the default model.

524. oxidation of lovastatin to 6-exomethylene-lovastatin in hepatocytes, EC 1.14.13.-, 1.14.14.1
   H+ + NADPH + O2 + lovastatin lactone form -> 2 H2O + NADP+ + 6'-exomethylene-lovastatin lactone form  (endoplasmic reticulum)
   Genes: CYP3A5 or CYP2C8 or CYP3A4
   Evidence: PMID 1929403, 15998357, 11029845 Closed in the default model.

525. 6MELVSTitr
   6'-exomethylene-lovastatin lactone form [endoplasmic reticulum] -> 6'-exomethylene-lovastatin lactone form [cytosol] Closed in the default model.

526. efflux of midazolam-glucuronide into hepatic vein
   Midazolam-glucuronide [cytosol] -> Midazolam-glucuronide [extracellular]
   Evidence: PMID 18256203, 7199324 Closed in the default model.

527. uptake of midazolam by enterocytes
   Midazolam [extracellular] -> Midazolam [cytosol]
   Evidence: PMID 17498391 Closed in the default model.

528. efflux of midazolam by P-gp from the enterocytes into lumen, EC 3.6.3.44
   ATP [cytosol] + H2O [cytosol] + Midazolam [cytosol] -> ADP [cytosol] + H+ [cytosol] + Pi [cytosol] + Midazolam [extracellular]
   Genes: ABCB1
   Evidence: PMID 12751631 Closed in the default model.

529. MDZitr
   Midazolam [cytosol] -> Midazolam [endoplasmic reticulum] Closed in the default model.

530. MDZGLChr
   UDP-glucuronate + Midazolam -> UDP + Midazolam-glucuronide  (endoplasmic reticulum) Closed in the default model.

531. MDZGLCitr
   Midazolam-glucuronide [endoplasmic reticulum] -> Midazolam-glucuronide [cytosol] Closed in the default model.

532. efflux of pitavastatin by BCRP from the enterocytes into lumen
   ATP [cytosol] + H2O [cytosol] + pitavastatin [cytosol] -> ADP [cytosol] + H+ [cytosol] + Pi [cytosol] + pitavastatin [extracellular]
   Genes: ABCG2 Closed in the default model.

533. uptake of pitavastatin by enterocytes
   HCO3- [cytosol] + pitavastatin [extracellular] -> HCO3- [extracellular] + pitavastatin [cytosol]
   Genes: SLCO1A2 or SLCO2B1 Closed in the default model.

534. efflux of pitavastatin from enterocytes into portal blood
   pitavastatin [cytosol] -> pitavastatin [extracellular]
   Evidence: PMID 17721009, 17657716, 17086094 Closed in the default model.

535. PTVSTitr
   pitavastatin [cytosol] -> pitavastatin [endoplasmic reticulum] Closed in the default model.

536. glucuronidation of pitavastatin in hepatocytes, EC 2.4.1.17
   2 UDP-glucuronate + pitavastatin -> 2 UDP + pitavastatin-glucuronide  (endoplasmic reticulum)
   Genes: UGT1A6 or UGT2B7 or UGT1A1 or UGT1A3 or UGT1A4
   Evidence: PMID 12519692, 15801541, 11950779 Closed in the default model.

537. spontaneous conversion of glucuronide to lactone form of pitavastatin in hepatocytes
   pitavastatin-glucuronide -> 2 glucuronate + pitavastatin-lactone  (endoplasmic reticulum)
   Evidence: PMID 12519692, 15801541, 11950779 Closed in the default model.

538. hydrolysis of latone to free acid form of pitavastatin in hepatocytes, EC 3.1.1.2
   2 H2O + pitavastatin-lactone -> 2 H+ + pitavastatin  (endoplasmic reticulum)
   Genes: PON3
   Evidence: PMID 12519692, 15801541, 11950779 Closed in the default model.

539. oxidation of pitavastatin to pitavastatin-M13 in hepatocytes, EC 1.14.13.-, 1.14.14.1
   H+ + NADPH + 2 O2 + pitavastatin -> H2O2 + NADP+ + pitavastatin-M13  (endoplasmic reticulum)
   Genes: CYP2C9 or CYP2C8
   Evidence: PMID 12519692, 10077432 Closed in the default model.

540. PTVSTM13itr
   pitavastatin-M13 [endoplasmic reticulum] -> pitavastatin-M13 [cytosol] Closed in the default model.

541. PTVSTM13te
   pitavastatin-M13 [cytosol] -> pitavastatin-M13 [extracellular] Closed in the default model.

542. oxidation of pitavastatin to pitavastatin-M3 in hepatocytes, EC 1.14.13.-
   O2 + pitavastatin -> 2 H2O + pitavastatin-M3  (endoplasmic reticulum)
   Genes: CYP3A4
   Evidence: PMID 12519692, 10077432 Closed in the default model.

543. PTVSTLACitr
   pitavastatin-lactone [endoplasmic reticulum] -> pitavastatin-lactone [cytosol] Closed in the default model.

544. exit of pravastatin-lactone into hepatic vein
   pitavastatin-lactone [cytosol] -> pitavastatin-lactone [extracellular]
   Evidence: PMID 12519692, 22356292 Closed in the default model.

545. pravastatin efflux into lumen for excretion into feces
   ATP [cytosol] + H2O [cytosol] + pravastatin [cytosol] -> ADP [cytosol] + H+ [cytosol] + Pi [cytosol] + pravastatin [extracellular]
   Genes: ABCC2 or ABCG2
   Evidence: PMID 17177112 Closed in the default model.

546. uptake of pravastatin by enterocytes via proton coupled mechanism
   H+ [extracellular] + pravastatin [extracellular] -> H+ [cytosol] + pravastatin [cytosol]
   Evidence: PMID 11192473, 1680649, 11192473 Closed in the default model.

547. pravastatin exit into portal blood
   pravastatin [cytosol] -> pravastatin [extracellular]
   Evidence: PMID 11192473 Closed in the default model.

548. uptake of pravastatin by enterocytes
   HCO3- [cytosol] + pravastatin [extracellular] -> HCO3- [extracellular] + pravastatin [cytosol]
   Genes: SLCO2B1
   Evidence: PMID 12724351 Closed in the default model.

549. PVSitr
   pravastatin [cytosol] -> pravastatin [endoplasmic reticulum] Closed in the default model.

550. glucuronidation of pravastatin in hepatocytes
   UDP-glucuronate + pravastatin -> H+ + UDP + pravastatin glucuronide  (endoplasmic reticulum)
   Evidence: PMID 1680649, 11950779 Closed in the default model.

551. PVSGLUCitr
   pravastatin glucuronide [endoplasmic reticulum] -> pravastatin glucuronide [cytosol] Closed in the default model.

552. efflux of pravastatin glucuronide into bile
   ATP [cytosol] + H2O [cytosol] + pravastatin glucuronide [cytosol] -> ADP [cytosol] + H+ [cytosol] + Pi [cytosol] + pravastatin glucuronide [extracellular]
   Genes: ABCC2 or ABCB11 or ABCG2
   Evidence: PMID 16714062, 17177112 Closed in the default model.

553. exit of pravastatin glucuronide into hepatic vein
   pravastatin glucuronide [cytosol] -> pravastatin glucuronide [extracellular]
   Evidence: PMID 1680649, 11192473, 9804052, 16714062, 18563955 Closed in the default model.

554. formation of triol metabolite of pravastatin in hepatocytes, EC 1.14.13.-
   2 H+ + 2 NADPH + 2 O2 + pravastatin -> H2O2 + 2 NADP+ + triol metabolite of pravastatin  (endoplasmic reticulum)
   Genes: CYP3A4
   Evidence: PMID 9929499, 1680649, 9804052, 11192474 Closed in the default model.

555. TRIPVSitr
   triol metabolite of pravastatin [endoplasmic reticulum] -> triol metabolite of pravastatin [cytosol] Closed in the default model.

556. efflux of triol metabolite of pravastatin into bile
   ATP [cytosol] + H2O [cytosol] + triol metabolite of pravastatin [cytosol] -> ADP [cytosol] + H+ [cytosol] + Pi [cytosol] + triol metabolite of pravastatin [extracellular]
   Genes: ABCC2 or ABCB11 or ABCG2
   Evidence: PMID 16714062, 17177112 Closed in the default model.

557. exit of triol metabolite of pravastatin into hepatic vein
   triol metabolite of pravastatin [cytosol] -> triol metabolite of pravastatin [extracellular]
   Evidence: PMID 1680649, 11192473, 9804052, 16714062, 18563955 Closed in the default model.

558. efflux of simvastatin dihydroxy acid form into bile
   ATP [cytosol] + H2O [cytosol] + simvastatin dihydroxy acid form [cytosol] -> ADP [cytosol] + H+ [cytosol] + Pi [cytosol] + simvastatin dihydroxy acid form [extracellular]
   Genes: ABCB1 Closed in the default model.

559. beta-glucuronidation of simvastatin-acyl-glucuronide to simvastatin dihydroxy acid form, EC 3.2.1.31
   H2O + simvastatin-acyl-glucuronide -> glucuronate + H+ + simvastatin dihydroxy acid form  (endoplasmic reticulum)
   Genes: GUSB
   Evidence: PMID 11950779 Closed in the default model.

560. glucuronidation of the open acid form of simvastatin, EC 2.4.1.17
   UDP-glucuronate + simvastatin dihydroxy acid form -> UDP + simvastatin-acyl-glucuronide  (endoplasmic reticulum)
   Genes: UGT1A1 or UGT1A3
   Evidence: PMID 11950779 Closed in the default model.

561. spontaneous conversion of glucuronide to lactone form of simvastatin
   simvastatin-acyl-glucuronide -> glucuronate + simvastatin lactone form  (endoplasmic reticulum)
   Evidence: PMID 11950779 Closed in the default model.

562. efflux of simvastatin dihydroxy acid form into hepatic vein
   simvastatin dihydroxy acid form [cytosol] -> simvastatin dihydroxy acid form [extracellular]
   Evidence: PMID 1971563 Closed in the default model.

563. efflux of simvastatin by P-gp from the enterocytes into lumen, EC 3.6.3.44
   ATP [cytosol] + H2O [cytosol] + simvastatin lactone form [cytosol] -> ADP [cytosol] + H+ [cytosol] + Pi [cytosol] + simvastatin lactone form [extracellular]
   Genes: ABCB1
   Evidence: PMID 15616150 Closed in the default model.

564. uptake of simvastatin by enterocytes
   simvastatin lactone form [extracellular] -> simvastatin lactone form [cytosol]
   Evidence: PMID 16714062 Closed in the default model.

565. conversion of simvastatin pro-drug to active form, EC 3.1.1.2
   H2O + simvastatin lactone form -> H+ + simvastatin dihydroxy acid form  (cytosol)
   Genes: PON3
   Evidence: PMID 1976071, 9321523, 1971563, 11950779 Closed in the default model.

566. conversion of open acid form to lactone form of simvastatin
   ATP + simvastatin dihydroxy acid form -> AMP + PPi + simvastatin lactone form  (cytosol)
   Evidence: PMID 11950779 Closed in the default model.

567. SMVitr
   simvastatin lactone form [cytosol] -> simvastatin lactone form [endoplasmic reticulum] Closed in the default model.

568. SMVACIDitr
   simvastatin dihydroxy acid form [cytosol] -> simvastatin dihydroxy acid form [endoplasmic reticulum] Closed in the default model.

569. uptake of simvastatin by hepatocytes
   HCO3- [cytosol] + simvastatin lactone form [extracellular] -> HCO3- [extracellular] + simvastatin lactone form [cytosol]
   Genes: SLCO1B1
   Evidence: PMID 21245207, 19785645, 21942630 Closed in the default model.

570. uptake of tacrolimus by enterocytes
   Tacrolimus [extracellular] -> Tacrolimus [cytosol]
   Evidence: PMID 12676880 Closed in the default model.

571. efflux of tacrolimus into intestinal lumen by P-gp
   ATP [cytosol] + H2O [cytosol] + Tacrolimus [cytosol] -> ADP [cytosol] + H+ [cytosol] + Pi [cytosol] + Tacrolimus [extracellular]
   Genes: ABCB1 Closed in the default model.

572. TACRitr
   Tacrolimus [cytosol] -> Tacrolimus [endoplasmic reticulum] Closed in the default model.